im-/export in Arabidopsis thaliana
Subsystem of Arnold2014_WT_Cntl_Loopless_Cyclic_D0 (HAHerrmann/FluxSamplingCol0Fum2), a genome-scale metabolic model of Arabidopsis thaliana. It holds 1 reaction.

Boundary reactions, cytosol, both ways: H+, proton.